Pathway: Metabolic pathways - Bordetella avium (part 4 of 7)
KEGG pathway bav01100
Organism: Bordetella avium (Prokaryotes > Bacteria > Betaproteobacteria > Bordetella)
Projected from a reference pathway through KEGG orthologs, so not all of it need apply to this organism.

Riboflavin biosynthesis, plants and bacteria, GTP => riboflavin/FMN/FAD (module M00125, partly present)
Step 3: 5-Amino-6-(5'-phosphoribosylamino)uracil <=> 5-Amino-6-(5'-phospho-D-ribitylamino)uracil. 5-Amino-6-(5'-phospho-D-ribitylamino)uracil + NADP+ <=> 5-Amino-6-(5'-phosphoribosylamino)uracil + NADPH + H+ (R03458, EC 1.1.1.193). Catalysed by diaminohydroxyphosphoribosylaminopyrimidine deaminase / 5-amino-6-(5-phosphoribosylamino)uracil reductase: ribD.
Step 4: 5-Amino-6-(5'-phospho-D-ribitylamino)uracil <=> 5-Amino-6-(1-D-ribitylamino)uracil. Reaction R07280. No gene is listed for this step.
Step 5: New starting compound: D-Ribulose 5-phosphate <=> L-3,4-Dihydroxybutan-2-one 4-phosphate. D-Ribulose 5-phosphate <=> L-3,4-Dihydroxybutan-2-one 4-phosphate + Formate (R07281, EC 4.1.99.12). Catalysed by 3,4-dihydroxy 2-butanone 4-phosphate synthase: ribB (BAV3391); 3,4-dihydroxy 2-butanone 4-phosphate synthase / GTP cyclohydrolase II: ribB.
Step 6: 5-Amino-6-(1-D-ribitylamino)uracil + L-3,4-Dihydroxybutan-2-one 4-phosphate <=> 6,7-Dimethyl-8-(D-ribityl)lumazine. 5-Amino-6-(1-D-ribitylamino)uracil + L-3,4-Dihydroxybutan-2-one 4-phosphate <=> 6,7-Dimethyl-8-(D-ribityl)lumazine + 2 H2O + Orthophosphate (R04457, EC 2.5.1.78). Catalysed by 6,7-dimethyl-8-ribityllumazine synthase: ribH (BAV0570), ribH (BAV0965).
Step 7: 6,7-Dimethyl-8-(D-ribityl)lumazine <=> Riboflavin. 2 6,7-Dimethyl-8-(D-ribityl)lumazine <=> Riboflavin + 5-Amino-6-(1-D-ribitylamino)uracil (R00066, EC 2.5.1.9). Catalysed by riboflavin synthase: ribE (BAV2956).
Step 8: Riboflavin <=> FMN. ATP + Riboflavin <=> ADP + FMN (R00549, EC 2.7.1.26). Catalysed by riboflavin kinase / FMN adenylyltransferase: ribF (BAV1412).
Step 9: FMN <=> FAD. ATP + FMN <=> Diphosphate + FAD (R00161, EC 2.7.7.2). Catalysed by riboflavin kinase / FMN adenylyltransferase: ribF.

Glycolysis (Embden-Meyerhof pathway), glucose => pyruvate (module M00001, partly present)
Step 1: alpha-D-Glucose <=> alpha-D-Glucose 6-phosphate. Reaction R01786 or R02189 or R09085. No gene is listed for this step.
Step 2: alpha-D-Glucose 6-phosphate <=> D-Fructose 6-phosphate (R13199, EC 5.3.1.9). Catalysed by glucose-6-phosphate isomerase: pgi (BAV0519).
Step 3: D-Fructose 6-phosphate <=> D-Fructose 1,6-bisphosphate. Reaction R00756 or R05805. No gene is listed for this step.
Step 4: D-Fructose 1,6-bisphosphate <=> Glycerone phosphate + D-Glyceraldehyde 3-phosphate. Reaction R01068 (fba), as in step 7 of module M00003.
Step 5: Glycerone phosphate <=> D-Glyceraldehyde 3-phosphate. Reaction R01015 (tpiA), as in step 6 of module M00003.
Step 6: D-Glyceraldehyde 3-phosphate <=> 3-Phospho-D-glyceroyl phosphate. Reaction R01061 (gap), as in step 5 of module M00003.
Step 7: 3-Phospho-D-glyceroyl phosphate <=> 3-Phospho-D-glycerate. Reaction R01512 (pgk), as in step 4 of module M00003.
Step 8: 3-Phospho-D-glycerate <=> 2-Phospho-D-glycerate. Reaction R01518 (gpmA, gpmB), as in step 3 of module M00003.
Step 9: 2-Phospho-D-glycerate <=> Phosphoenolpyruvate. Reaction R00658 (eno), as in step 2 of module M00003.
Step 10: Phosphoenolpyruvate <=> Pyruvate. ATP + Pyruvate <=> ADP + Phosphoenolpyruvate (R00200, EC 2.7.1.40). Catalysed by pyruvate kinase: pykA (BAV0698).

C5 isoprenoid biosynthesis, non-mevalonate pathway (module M00096, partly present)
Step 1: D-Glyceraldehyde 3-phosphate + Pyruvate <=> 1-Deoxy-D-xylulose 5-phosphate. Pyruvate + D-Glyceraldehyde 3-phosphate <=> 1-Deoxy-D-xylulose 5-phosphate + CO2 (R05636, EC 2.2.1.7). Catalysed by 1-deoxy-D-xylulose-5-phosphate synthase: dxs (BAV2177).
Step 2: 1-Deoxy-D-xylulose 5-phosphate <=> 2-C-Methyl-D-erythritol 4-phosphate. 2-C-Methyl-D-erythritol 4-phosphate + NADP+ <=> 1-Deoxy-D-xylulose 5-phosphate + NADPH + H+ (R05688, EC 1.1.1.267). Catalysed by 1-deoxy-D-xylulose-5-phosphate reductoisomerase: dxr (BAV1740).
Step 3: 2-C-Methyl-D-erythritol 4-phosphate <=> 4-(Cytidine 5'-diphospho)-2-C-methyl-D-erythritol. 2-C-Methyl-D-erythritol 4-phosphate + CTP <=> 4-(Cytidine 5'-diphospho)-2-C-methyl-D-erythritol + Diphosphate (R05633, EC 2.7.7.60). Catalysed by 2-C-methyl-D-erythritol 4-phosphate cytidylyltransferase: ispD (BAV1060).
Step 4: 4-(Cytidine 5'-diphospho)-2-C-methyl-D-erythritol <=> 2-Phospho-4-(cytidine 5'-diphospho)-2-C-methyl-D-erythritol. 4-(Cytidine 5'-diphospho)-2-C-methyl-D-erythritol + ATP <=> 2-Phospho-4-(cytidine 5'-diphospho)-2-C-methyl-D-erythritol + ADP (R05634, EC 2.7.1.148). Catalysed by 4-diphosphocytidyl-2-C-methyl-D-erythritol kinase: ispE (BAV0536).
Step 5: 2-Phospho-4-(cytidine 5'-diphospho)-2-C-methyl-D-erythritol <=> 2-C-Methyl-D-erythritol 2,4-cyclodiphosphate. 2-Phospho-4-(cytidine 5'-diphospho)-2-C-methyl-D-erythritol <=> 2-C-Methyl-D-erythritol 2,4-cyclodiphosphate + CMP (R05637, EC 4.6.1.12). Catalysed by 2-C-methyl-D-erythritol 2,4-cyclodiphosphate synthase: ispF (BAV1059).
Step 6: 2-C-Methyl-D-erythritol 2,4-cyclodiphosphate <=> 1-Hydroxy-2-methyl-2-butenyl 4-diphosphate. 2-C-Methyl-D-erythritol 2,4-cyclodiphosphate + 2 Reduced ferredoxin <=> 1-Hydroxy-2-methyl-2-butenyl 4-diphosphate + H2O + 2 Oxidized ferredoxin (R08689, EC 1.17.7.1). Catalysed by (E)-4-hydroxy-3-methylbut-2-enyl-diphosphate synthase: ispG (BAV2344). Alternatively: 1-Hydroxy-2-methyl-2-butenyl 4-diphosphate + H2O + Oxidized flavodoxin <=> 2-C-Methyl-D-erythritol 2,4-cyclodiphosphate + Reduced flavodoxin (R10859, EC 1.17.7.3). Catalysed by (E)-4-hydroxy-3-methylbut-2-enyl-diphosphate synthase: ispG.
Step 7: 1-Hydroxy-2-methyl-2-butenyl 4-diphosphate <=> Isopentenyl diphosphate. 1-Hydroxy-2-methyl-2-butenyl 4-diphosphate + 2 Reduced ferredoxin + 2 H+ <=> Isopentenyl diphosphate + 2 Oxidized ferredoxin + H2O (R05884, EC 1.17.7.4). Catalysed by 4-hydroxy-3-methylbut-2-en-1-yl diphosphate reductase: ispH (BAV2403).
Step 8: Isopentenyl diphosphate <=> Dimethylallyl diphosphate. Reaction R01123. No gene is listed for this step.

Phenylacetate degradation, phenylaxetate => acetyl-CoA/succinyl-CoA (module M00878, partly present)
Step 1: Phenylacetic acid <=> Phenylacetyl-CoA. ATP + Phenylacetic acid + CoA <=> AMP + Diphosphate + Phenylacetyl-CoA (R02539, EC 6.2.1.30). Catalysed by phenylacetate-CoA ligase: paaK (BAV1388).
Step 2: Phenylacetyl-CoA <=> 2-(1,2-Epoxy-1,2-dihydrophenyl)acetyl-CoA. Phenylacetyl-CoA + Oxygen + NADPH + H+ <=> 2-(1,2-Epoxy-1,2-dihydrophenyl)acetyl-CoA + H2O + NADP+ (R09838, EC 1.14.13.149). Catalysed by ring-1,2-phenylacetyl-CoA epoxidase subunit PaaA: paaA (BAV1380); ring-1,2-phenylacetyl-CoA epoxidase subunit PaaB: paaB (BAV1381); ring-1,2-phenylacetyl-CoA epoxidase subunit PaaC: paaC (BAV1382); ring-1,2-phenylacetyl-CoA epoxidase subunit PaaD: paaD (BAV1383); ring-1,2-phenylacetyl-CoA epoxidase subunit PaaE: paaE (BAV1384).
Step 3: 2-(1,2-Epoxy-1,2-dihydrophenyl)acetyl-CoA <=> 2-Oxepin-2(3H)-ylideneacetyl-CoA (R09837, EC 5.3.3.18). Catalysed by 2-(1,2-epoxy-1,2-dihydrophenyl)acetyl-CoA isomerase: paaG (BAV1386).
Step 4: 2-Oxepin-2(3H)-ylideneacetyl-CoA <=> 3-Oxo-5,6-dehydrosuberyl-CoA semialdehyde. Reaction R09836. No gene is listed for this step.
Step 5: 3-Oxo-5,6-dehydrosuberyl-CoA semialdehyde <=> 3-Oxo-5,6-dehydrosuberyl-CoA. Reaction R09820. No gene is listed for this step.
Step 6: 3-Oxo-5,6-dehydrosuberyl-CoA <=> 5-Carboxy-2-pentenoyl-CoA. 3-Oxo-5,6-dehydrosuberyl-CoA + CoA <=> 5-Carboxy-2-pentenoyl-CoA + Acetyl-CoA (R09839, EC 2.3.1.223). Catalysed by 2-(1,2-epoxy-1,2-dihydrophenyl)acetyl-CoA isomerase: paaG.
Step 7: 5-Carboxy-2-pentenoyl-CoA <=> (3S)-3-Hydroxyadipyl-CoA. 5-Carboxy-2-pentenoyl-CoA + H2O <=> (3S)-3-Hydroxyadipyl-CoA (R06942, EC 4.2.1.17). Catalysed by enoyl-CoA hydratase: BAV3222.
Step 8: (3S)-3-Hydroxyadipyl-CoA <=> 3-Oxoadipyl-CoA. (3S)-3-Hydroxyadipyl-CoA + NAD+ <=> 3-Oxoadipyl-CoA + NADH + H+ (R06941, EC 1.1.1.157). Catalysed by 3-hydroxybutyryl-CoA dehydrogenase: BAV0216, BAV0312, dcaH (BAV3193).
Step 9: 3-Oxoadipyl-CoA <=> Succinyl-CoA. Succinyl-CoA + Acetyl-CoA <=> CoA + 3-Oxoadipyl-CoA (R00829, EC 2.3.1.16). Catalysed by acetyl-CoA acyltransferase: BAV2554.

De novo pyrimidine biosynthesis, glutamine (+ PRPP) => UMP (module M00051, partly present)
Step 1: L-Glutamine <=> Carbamoyl phosphate. 2 ATP + L-Glutamine + HCO3- + H2O <=> 2 ADP + Orthophosphate + L-Glutamate + Carbamoyl phosphate (R00575, EC 6.3.5.5). Catalysed by carbamoyl-phosphate synthase large subunit: carB (BAV0918); carbamoyl-phosphate synthase small subunit: carA (BAV0919).
Step 2: Carbamoyl phosphate <=> N-Carbamoyl-L-aspartate. Carbamoyl phosphate + L-Aspartate <=> Orthophosphate + N-Carbamoyl-L-aspartate (R01397, EC 2.1.3.2). Catalysed by aspartate carbamoyltransferase catalytic subunit: pyrB (BAV2314), pyrB (BAV3010).
Step 3: N-Carbamoyl-L-aspartate <=> (S)-Dihydroorotate. (S)-Dihydroorotate + H2O <=> N-Carbamoyl-L-aspartate (R01993, EC 3.5.2.3). Catalysed by dihydroorotase: pyrC (BAV2889), pyrC (BAV3009).
Step 4: (S)-Dihydroorotate <=> Orotate. (S)-Dihydroorotate + Quinone <=> Orotate + Hydroquinone (R01868, EC 1.3.5.2). Catalysed by dihydroorotate dehydrogenase: pyrD (BAV2753).
Step 5: Orotate + 5-Phospho-alpha-D-ribose 1-diphosphate <=> Orotidine 5'-phosphate. Orotidine 5'-phosphate + Diphosphate <=> Orotate + 5-Phospho-alpha-D-ribose 1-diphosphate (R01870, EC 2.4.2.10). Catalysed by orotate phosphoribosyltransferase: pyrE (BAV3180).
Step 6: Orotidine 5'-phosphate <=> UMP. Orotidine 5'-phosphate <=> UMP + CO2 (R00965, EC 4.1.1.23). Catalysed by orotidine-5'-phosphate decarboxylase: pyrF (BAV0575).

Trans-cinnamate degradation, trans-cinnamate => acetyl-CoA (module M00545, partly present)
Step 1: trans-Cinnamate <=> cis-3-(3-Carboxyethenyl)-3,5-cyclohexadiene-1,2-diol. trans-Cinnamate + Oxygen + NADH + H+ <=> cis-3-(3-Carboxyethenyl)-3,5-cyclohexadiene-1,2-diol + NAD+ (R06783, EC 1.14.12.19). Catalysed by 3-phenylpropionate/trans-cinnamate dioxygenase ferredoxin reductase component: BAV0660, BAV1582, BAV2072; 3-phenylpropionate/trans-cinnamate dioxygenase ferredoxin component: BAV1581.
Step 2: cis-3-(3-Carboxyethenyl)-3,5-cyclohexadiene-1,2-diol <=> trans-2,3-Dihydroxycinnamate. Reaction R06785. No gene is listed for this step.
Step 3: From the substrate of step 1: trans-Cinnamate <=> trans-3-Hydroxycinnamate. Reaction R06781. No gene is listed for this step.
Step 4: trans-3-Hydroxycinnamate <=> trans-2,3-Dihydroxycinnamate. trans-3-Hydroxycinnamate + Oxygen + NADH + H+ <=> trans-2,3-Dihydroxycinnamate + H2O + NAD+ (R06787, EC 1.14.13.127). Catalysed by 3-(3-hydroxy-phenyl)propionate hydroxylase: BAV0531, BAV3126.
Step 5: trans-2,3-Dihydroxycinnamate <=> 2-Hydroxy-6-ketononatrienedioate. Reaction R06788. No gene is listed for this step.
Step 6: 2-Hydroxy-6-ketononatrienedioate <=> 2-Hydroxy-2,4-pentadienoate. 2-Hydroxy-6-ketononatrienedioate + H2O <=> 2-Hydroxy-2,4-pentadienoate + Fumarate (R06789, EC 3.7.1.14). Catalysed by 2-hydroxy-6-oxonona-2,4-dienedioate hydrolase: bphD (BAV0593).
Step 7: 2-Hydroxy-2,4-pentadienoate <=> 4-Hydroxy-2-oxopentanoate. 2-Hydroxy-2,4-pentadienoate + H2O <=> 4-Hydroxy-2-oxopentanoate (R02601, EC 4.2.1.80). Catalysed by 2-keto-4-pentenoate hydratase: bphE (BAV0598).
Step 8: 4-Hydroxy-2-oxopentanoate <=> Acetaldehyde. Acetaldehyde + Pyruvate <=> 4-Hydroxy-2-oxopentanoate (R00750, EC 4.1.3.39). Catalysed by 4-hydroxy 2-oxovalerate aldolase: bphF (BAV0600).
Step 9: Acetaldehyde <=> Acetyl-CoA. Acetaldehyde + CoA + NAD+ <=> Acetyl-CoA + NADH + H+ (R00228, EC 1.2.1.10). Catalysed by acetaldehyde dehydrogenase: bphG (BAV0599).

NAD biosynthesis, tryptophan => quinolinate => NAD (module M00912, partly present)
Step 1: L-Tryptophan <=> L-Formylkynurenine. L-Tryptophan + Oxygen <=> L-Formylkynurenine (R00678, EC 1.13.11.11). Catalysed by tryptophan 2,3-dioxygenase: BAV2407.
Step 2: L-Formylkynurenine <=> L-Kynurenine. L-Formylkynurenine + H2O <=> Formate + L-Kynurenine (R01959, EC 3.5.1.9). Catalysed by arylformamidase: BAV2831; arylformamidase: BAV2406.
Step 3: L-Kynurenine <=> 3-Hydroxy-L-kynurenine. Reaction R01960. No gene is listed for this step.
Step 4: 3-Hydroxy-L-kynurenine <=> 3-Hydroxyanthranilate. 3-Hydroxy-L-kynurenine + H2O <=> 3-Hydroxyanthranilate + L-Alanine (R02668, EC 3.7.1.3). Catalysed by kynureninase: BAV0201.
Step 5: 3-Hydroxyanthranilate <=> 2-Amino-3-carboxymuconate semialdehyde. Reaction R02665. No gene is listed for this step.
Step 6: 2-Amino-3-carboxymuconate semialdehyde <=> Quinolinate. Quinolinate + H2O <=> 2-Amino-3-carboxymuconate semialdehyde (R04293). Non-enzymatic.
Step 7: Quinolinate <=> Nicotinate D-ribonucleotide. Nicotinate D-ribonucleotide + Diphosphate + CO2 <=> Quinolinate + 5-Phospho-alpha-D-ribose 1-diphosphate (R03348, EC 2.4.2.19). Catalysed by nicotinate-nucleotide pyrophosphorylase (carboxylating): nadC (BAV2941).
Step 8: Nicotinate D-ribonucleotide <=> Deamino-NAD+. ATP + Nicotinate D-ribonucleotide <=> Diphosphate + Deamino-NAD+ (R03005, EC 2.7.7.18). Catalysed by nicotinate-nucleotide adenylyltransferase: nadD (BAV2210).
Step 9: Deamino-NAD+ <=> NAD+. ATP + Deamino-NAD+ + L-Glutamine + H2O <=> AMP + Diphosphate + NAD+ + L-Glutamate (R00257, EC 6.3.5.1). Catalysed by NAD+ synthase (glutamine-hydrolysing): nadE (BAV1637).

Thiamine biosynthesis, prokaryotes, AIR (+ DXP/tyrosine) => TMP/TPP (module M00127, partly present)
Step 1: Sulfur-carrier protein <=> Adenylyl-[sulfur-carrier protein]. Reaction R07459. No gene is listed for this step.
Step 2: Adenylyl-[sulfur-carrier protein] <=> Thiocarboxy-[sulfur-carrier protein]. Reaction R07461. No gene is listed for this step.
Step 3: New starting compound: L-Tyrosine <=> Iminoglycine. Reaction R10246. No gene is listed for this step.
Step 4: 1-Deoxy-D-xylulose 5-phosphate + Iminoglycine + Thiocarboxy-[sulfur-carrier protein] <=> 2-[(2R,5Z)-2-Carboxy-4-methylthiazol-5(2H)-ylidene]ethyl phosphate. 1-Deoxy-D-xylulose 5-phosphate + Iminoglycine + Thiocarboxy-[sulfur-carrier protein] <=> 2-[(2R,5Z)-2-Carboxy-4-methylthiazol-5(2H)-ylidene]ethyl phosphate + Sulfur-carrier protein + 2 H2O (R10247, EC 2.8.1.10). Catalysed by thiazole synthase: thiG (BAV3069).
Step 5: 2-[(2R,5Z)-2-Carboxy-4-methylthiazol-5(2H)-ylidene]ethyl phosphate <=> 2-(2-Carboxy-4-methylthiazol-5-yl)ethyl phosphate. Reaction R09977. No gene is listed for this step.
Step 6: New starting compound: Aminoimidazole ribotide <=> 4-Amino-2-methyl-5-(phosphooxymethyl)pyrimidine. Aminoimidazole ribotide + S-Adenosyl-L-methionine <=> 4-Amino-2-methyl-5-(phosphooxymethyl)pyrimidine + 5'-Deoxyadenosine + L-Methionine + Formate + CO (R03472, EC 4.1.99.17). Catalysed by phosphomethylpyrimidine synthase: thiC (BAV0251).
Step 7: 4-Amino-2-methyl-5-(phosphooxymethyl)pyrimidine <=> 4-Amino-5-hydroxymethyl-2-methylpyrimidine diphosphate. ATP + 4-Amino-2-methyl-5-(phosphooxymethyl)pyrimidine <=> ADP + 4-Amino-5-hydroxymethyl-2-methylpyrimidine diphosphate (R04509, EC 2.7.4.7). Catalysed by hydroxymethylpyrimidine/phosphomethylpyrimidine kinase: thiD (BAV3014), thiD (BAV3070).
Step 8: 4-Amino-5-hydroxymethyl-2-methylpyrimidine diphosphate + 2-(2-Carboxy-4-methylthiazol-5-yl)ethyl phosphate <=> Thiamin monophosphate. 4-Amino-5-hydroxymethyl-2-methylpyrimidine diphosphate + 2-(2-Carboxy-4-methylthiazol-5-yl)ethyl phosphate <=> Thiamin monophosphate + Diphosphate + CO2 (R10712, EC 2.5.1.3). Catalysed by thiamine-phosphate pyrophosphorylase: thiE (BAV3015).
Step 9: Thiamin monophosphate <=> Thiamin diphosphate. ATP + Thiamin monophosphate <=> ADP + Thiamin diphosphate (R00617, EC 2.7.4.16). Catalysed by thiamine-monophosphate kinase: thiL (BAV0572).

Leucine degradation, leucine => acetoacetate + acetyl-CoA (module M00036, partly present)
Step 1: L-Leucine <=> 4-Methyl-2-oxopentanoate. L-Leucine + 2-Oxoglutarate <=> 4-Methyl-2-oxopentanoate + L-Glutamate (R01090, EC 2.6.1.42). Catalysed by branched-chain amino acid aminotransferase: ilvE.
Step 2: 4-Methyl-2-oxopentanoate + Enzyme N6-(lipoyl)lysine => [Dihydrolipoyllysine-residue (2-methylpropanoyl)transferase] S-(3-methylbutanoyl)dihydrolipoyllysine. Reaction R07601 then R07602. No gene is listed for this step.
Step 3: [Dihydrolipoyllysine-residue (2-methylpropanoyl)transferase] S-(3-methylbutanoyl)dihydrolipoyllysine <=> 3-Methylbutanoyl-CoA + Enzyme N6-(dihydrolipoyl)lysine. Reaction R04097. No gene is listed for this step.
Step 4: Enzyme N6-(dihydrolipoyl)lysine <=> Enzyme N6-(lipoyl)lysine. Reaction R07618 (odhL, lpdA, BAV1972), as in step 6 of module M00009.
Step 5: From the product of step 3: 3-Methylbutanoyl-CoA <=> 3-Methylcrotonyl-CoA. 3-Methylbutanoyl-CoA + FAD <=> 3-Methylcrotonyl-CoA + FADH2 (R04095, EC 1.3.8.4, 1.3.8.7). Catalysed by acyl-CoA dehydrogenase: BAV0226, BAV0610, BAV3021; isovaleryl-CoA dehydrogenase: ivd (BAV3369).
Step 6: 3-Methylcrotonyl-CoA <=> 3-Methylglutaconyl-CoA. ATP + 3-Methylcrotonyl-CoA + HCO3- <=> ADP + Orthophosphate + 3-Methylglutaconyl-CoA (R04138, EC 6.4.1.4). Catalysed by 3-methylcrotonyl-CoA carboxylase alpha subunit: BAV3372; 3-methylcrotonyl-CoA carboxylase beta subunit: BAV3371.
Step 7: 3-Methylglutaconyl-CoA <=> (S)-3-Hydroxy-3-methylglutaryl-CoA. Reaction R02085. No gene is listed for this step.
Step 8: (S)-3-Hydroxy-3-methylglutaryl-CoA <=> Acetoacetate. (S)-3-Hydroxy-3-methylglutaryl-CoA <=> Acetyl-CoA + Acetoacetate (R01360, EC 4.1.3.4). Catalysed by hydroxymethylglutaryl-CoA lyase: hmgcL (BAV0197).

NAD biosynthesis, aspartate => quinolinate => NAD (module M00115, partly present)
Step 1: L-Aspartate <=> Iminoaspartate. L-Aspartate + NAD+ <=> Iminoaspartate + NADH + H+ (R07410, EC 1.4.1.21). Catalysed by aspartate dehydrogenase: BAV2441. Alternatively: L-Aspartate + NADP+ <=> Iminoaspartate + NADPH + H+ (R07407, EC 1.4.1.21). Catalysed by aspartate dehydrogenase: BAV2441.
Step 2: Iminoaspartate <=> Quinolinate. Reaction R04292. No gene is listed for this step.
Step 3: Quinolinate <=> Nicotinate D-ribonucleotide. Reaction R03348 (nadC), as in step 7 of module M00912.
Step 4: Nicotinate D-ribonucleotide <=> Deamino-NAD+. Reaction R03005 (nadD), as in step 8 of module M00912.
Step 5: Deamino-NAD+ <=> NAD+. Reaction R00257 (nadE), as in step 9 of module M00912.

Pyridoxal phosphate biosynthesis, erythrose-4P => pyridoxal-P (module M00124, partly present)
Step 1: D-Erythrose 4-phosphate <=> 4-Phospho-D-erythronate. Reaction R01825. No gene is listed for this step.
Step 2: 4-Phospho-D-erythronate <=> 2-Oxo-3-hydroxy-4-phosphobutanoate. Reaction R04210. No gene is listed for this step.
Step 3: 2-Oxo-3-hydroxy-4-phosphobutanoate <=> O-Phospho-4-hydroxy-L-threonine. O-Phospho-4-hydroxy-L-threonine + 2-Oxoglutarate <=> 2-Oxo-3-hydroxy-4-phosphobutanoate + L-Glutamate (R05085, EC 2.6.1.52). Catalysed by phosphoserine aminotransferase: serC.
Step 4: O-Phospho-4-hydroxy-L-threonine <=> 2-Amino-3-oxo-4-phosphonooxybutyrate. O-Phospho-4-hydroxy-L-threonine + NAD+ <=> 2-Amino-3-oxo-4-phosphonooxybutyrate + NADH + H+ (R05681, EC 1.1.1.262). Catalysed by 4-hydroxythreonine-4-phosphate dehydrogenase: pdxA2 (BAV2168).
Step 5: 2-Amino-3-oxo-4-phosphonooxybutyrate <=> 3-Amino-2-oxopropyl phosphate. 2-Amino-3-oxo-4-phosphonooxybutyrate <=> 3-Amino-2-oxopropyl phosphate + CO2 (R07406, EC 1.1.1.262). Catalysed by 4-hydroxythreonine-4-phosphate dehydrogenase: pdxA2.
Step 6: 3-Amino-2-oxopropyl phosphate <=> Pyridoxine phosphate. 3-Amino-2-oxopropyl phosphate + 1-Deoxy-D-xylulose 5-phosphate <=> Pyridoxine phosphate + Orthophosphate + 2 H2O (R05838, EC 2.6.99.2). Catalysed by pyridoxine 5-phosphate synthase: pdxJ (BAV2459).
Step 7: Pyridoxine phosphate <=> Pyridoxal phosphate. Pyridoxine phosphate + Oxygen <=> Hydrogen peroxide + Pyridoxal phosphate (R00278, EC 1.4.3.5). Catalysed by pyridoxamine 5'-phosphate oxidase: pdxH (BAV2823).

Pyrimidine degradation, uracil => beta-alanine, thymine => 3-aminoisobutanoate (module M00046, partly present)
Step 1: Uracil <=> 5,6-Dihydrouracil. Reaction R00978 or R00977. No gene is listed for this step.
Step 2: 5,6-Dihydrouracil <=> 3-Ureidopropionate. 5,6-Dihydrouracil + H2O <=> 3-Ureidopropionate (R02269, EC 3.5.2.2). Catalysed by dihydropyrimidinase: BAV0676.
Step 3: 3-Ureidopropionate <=> beta-Alanine. 3-Ureidopropionate + H2O <=> beta-Alanine + CO2 + Ammonia (R00905, EC 3.5.1.6). Catalysed by beta-ureidopropionase / N-carbamoyl-L-amino-acid hydrolase: amaB (BAV2202).
Step 4: New starting compound: Thymine <=> (R)-5,6-Dihydrothymine. Reaction R01415 or R11026. No gene is listed for this step.
Step 5: (R)-5,6-Dihydrothymine <=> (R)-3-Ureidoisobutyrate. (R)-5,6-Dihydrothymine + H2O <=> (R)-3-Ureidoisobutyrate (R03055, EC 3.5.2.2). Catalysed by dihydropyrimidinase: BAV0676.
Step 6: (R)-3-Ureidoisobutyrate <=> (R)-3-Amino-2-methylpropanoate. (R)-3-Ureidoisobutyrate + H2O <=> (R)-3-Amino-2-methylpropanoate + CO2 + Ammonia (R04666, EC 3.5.1.6). Catalysed by beta-ureidopropionase / N-carbamoyl-L-amino-acid hydrolase: amaB.

Pantothenate biosynthesis, valine/L-aspartate => pantothenate (module M00119, partly present)
Step 1: L-Valine <=> 3-Methyl-2-oxobutanoic acid. Reaction R01214 (ilvE), as in step 5 of module M00019.
Step 2: 3-Methyl-2-oxobutanoic acid <=> 2-Dehydropantoate. Reaction R01226. No gene is listed for this step.
Step 3: 2-Dehydropantoate <=> (R)-Pantoate. (R)-Pantoate + NADP+ <=> 2-Dehydropantoate + NADPH + H+ (R02472, EC 1.1.1.169). Catalysed by 2-dehydropantoate 2-reductase: BAV0218, BAV3394.
Step 4: New starting compound: L-Aspartate <=> beta-Alanine. L-Aspartate <=> beta-Alanine + CO2 (R00489, EC 4.1.1.11, 4.1.1.15). Catalysed by aspartate 1-decarboxylase: panD (BAV2368); glutamate decarboxylase: gadA2.
Step 5: (R)-Pantoate + beta-Alanine <=> Pantothenate. ATP + (R)-Pantoate + beta-Alanine <=> AMP + Diphosphate + Pantothenate (R02473, EC 6.3.2.1). Catalysed by pantoate--beta-alanine ligase: panC (BAV3048).

Homoprotocatechuate degradation, homoprotocatechuate => 2-oxohept-3-enedioate (module M00533, partly present)
Step 1: 3,4-Dihydroxyphenylacetate <=> 2-Hydroxy-5-carboxymethylmuconate semialdehyde. Reaction R03303. No gene is listed for this step.
Step 2: 2-Hydroxy-5-carboxymethylmuconate semialdehyde <=> 5-Carboxymethyl-2-hydroxymuconate. 2-Hydroxy-5-carboxymethylmuconate semialdehyde + NAD+ + H2O <=> 5-Carboxymethyl-2-hydroxymuconate + NADH + H+ (R04418, EC 1.2.1.60). Catalysed by 5-carboxymethyl-2-hydroxymuconic-semialdehyde dehydrogenase: hpaE (BAV1266).
Step 3: 5-Carboxymethyl-2-hydroxymuconate <=> 5-Carboxy-2-oxohept-3-enedioate (R04379, EC 5.3.3.10). Catalysed by 5-carboxymethyl-2-hydroxymuconate isomerase: hpaF (BAV1263).
Step 4: 5-Carboxy-2-oxohept-3-enedioate <=> 2-Hydroxyhepta-2,4-dienedioate. 5-Carboxy-2-oxohept-3-enedioate <=> 2-Hydroxyhepta-2,4-dienedioate + CO2 (R04380, EC 4.1.1.68). Catalysed by 5-oxopent-3-ene-1,2,5-tricarboxylate decarboxylase / 2-hydroxyhepta-2,4-diene-1,7-dioate isomerase: hpaG' (BAV1264), hpaG (BAV1265).
Step 5: 2-Hydroxyhepta-2,4-dienedioate <=> 2-Oxohept-3-enedioate. 2-Oxohept-3-enedioate <=> 2-Hydroxyhepta-2,4-dienedioate (R04134, EC 5.3.3.-). Catalysed by 5-oxopent-3-ene-1,2,5-tricarboxylate decarboxylase / 2-hydroxyhepta-2,4-diene-1,7-dioate isomerase: hpaG', hpaG.

Ketone body biosynthesis, acetyl-CoA => acetoacetate/3-hydroxybutyrate/acetone (module M00088, partly present)
Step 1: Acetyl-CoA <=> Acetoacetyl-CoA. Reaction R00238 (BAV2476, BAV3370, BAV2554), as in step 28 of module M00087.
Step 2: Acetoacetyl-CoA + Acetyl-CoA <=> (S)-3-Hydroxy-3-methylglutaryl-CoA. Reaction R01978. No gene is listed for this step.
Step 3: (S)-3-Hydroxy-3-methylglutaryl-CoA <=> Acetoacetate + Acetyl-CoA. Reaction R01360 (hmgcL), as in step 8 of module M00036.
Step 4: Acetoacetate <=> (R)-3-Hydroxybutanoate. (R)-3-Hydroxybutanoate + NAD+ <=> Acetoacetate + NADH + H+ (R01361, EC 1.1.1.30). Catalysed by 3-hydroxybutyrate dehydrogenase: bdhA (BAV0263), hbdH (BAV2676).
Step 5: From the product of step 3: Acetoacetate <=> Acetone. Acetoacetate <=> Acetone + CO2 (R01366, EC 4.1.1.4). Catalysed by acetoacetate decarboxylase: adc (BAV0264).

Adenine ribonucleotide degradation, AMP => Urate (module M00958, partly present)
Step 1: AMP <=> IMP. Reaction R00181. No gene is listed for this step.
Step 2: IMP <=> Inosine. IMP + H2O <=> Inosine + Orthophosphate (R01126, EC 3.1.3.5). Catalysed by 5'-nucleotidase: BAV0323; 5'/3'-nucleotidase: surE (BAV1981).
Step 3: From the substrate of step 1: AMP <=> Adenosine. AMP + H2O <=> Adenosine + Orthophosphate (R00183, EC 3.1.3.5). Catalysed by 5'-nucleotidase: BAV0323; 5'/3'-nucleotidase: surE.
Step 4: Adenosine <=> Inosine. Adenosine + H2O <=> Inosine + Ammonia (R01560, EC 3.5.4.4). Catalysed by purine-nucleoside/S-methyl-5'-thioadenosine phosphorylase / adenosine deaminase: BAV1220.
Step 5: Inosine <=> Hypoxanthine. Inosine + Orthophosphate <=> Hypoxanthine + alpha-D-Ribose 1-phosphate (R01863, EC 2.4.2.1). Catalysed by purine-nucleoside/S-methyl-5'-thioadenosine phosphorylase / adenosine deaminase: BAV1220.
Step 6: Hypoxanthine <=> Xanthine. Reaction R01768 or R01769. No gene is listed for this step.
Step 7: Xanthine <=> Urate. Reaction R02103 or R02107. No gene is listed for this step.

CDP-Abe biosynthesis, Glc-1P => CDP-Abe (module M01030, partly present)
Step 1: D-Glucose 1-phosphate <=> CDP-glucose. CTP + D-Glucose 1-phosphate <=> Diphosphate + CDP-glucose (R00956, EC 2.7.7.33). Catalysed by glucose-1-phosphate cytidylyltransferase: rfbF (BAV1255).
Step 2: CDP-glucose <=> CDP-4-dehydro-6-deoxy-D-glucose. CDP-glucose <=> CDP-4-dehydro-6-deoxy-D-glucose + H2O (R02426, EC 4.2.1.45). Catalysed by CDP-glucose 4,6-dehydratase: rfbG (BAV1254).
Step 3: CDP-4-dehydro-6-deoxy-D-glucose <=> CDP-4-dehydro-3,6-dideoxy-D-glucose. CDP-4-dehydro-3,6-dideoxy-D-glucose + NAD+ + H2O <=> CDP-4-dehydro-6-deoxy-D-glucose + NADH + H+ (R03391, EC 1.17.1.1). Catalysed by CDP-4-dehydro-6-deoxyglucose reductase, E3: BAV2367. Alternatively: CDP-4-dehydro-3,6-dideoxy-D-glucose + NADP+ + H2O <=> CDP-4-dehydro-6-deoxy-D-glucose + NADPH + H+ (R03392, EC 1.17.1.1). Catalysed by CDP-4-dehydro-6-deoxyglucose reductase, E3: BAV2367.
Step 4: CDP-4-dehydro-3,6-dideoxy-D-glucose <=> CDP-abequose. Reaction R08711. No gene is listed for this step.

UDP-ManNAc3NAcA biosynthesis, UDP-GlcNAc => UDP-ManNAc3NAcA (module M01035, partly present)
Step 1: UDP-N-acetyl-alpha-D-glucosamine <=> UDP-N-acetyl-2-amino-2-deoxy-D-glucuronate. Reaction R00421 (wbpO), as in step 1 of module M01036.
Step 2: UDP-N-acetyl-2-amino-2-deoxy-D-glucuronate <=> UDP-2-acetamido-2-deoxy-alpha-D-ribo-hex-3-uluronate. UDP-N-acetyl-2-amino-2-deoxy-D-glucuronate + NAD+ <=> UDP-2-acetamido-2-deoxy-alpha-D-ribo-hex-3-uluronate + NADH + H+ (R10140, EC 1.1.1.335). Catalysed by UDP-N-acetyl-2-amino-2-deoxyglucuronate dehydrogenase: wlbA (BAV0098).
Step 3: UDP-2-acetamido-2-deoxy-alpha-D-ribo-hex-3-uluronate <=> UDP-2-acetamido-3-amino-2,3-dideoxy-alpha-D-glucuronate. UDP-2-acetamido-2-deoxy-alpha-D-ribo-hex-3-uluronate + L-Glutamate <=> UDP-2-acetamido-3-amino-2,3-dideoxy-alpha-D-glucuronate + 2-Oxoglutarate (R10141, EC 2.6.1.98). Catalysed by UDP-2-acetamido-2-deoxy-ribo-hexuluronate aminotransferase: wlbC (BAV0096).
Step 4: UDP-2-acetamido-3-amino-2,3-dideoxy-alpha-D-glucuronate <=> UDP-2,3-diacetamido-2,3-dideoxy-alpha-D-glucuronate. Acetyl-CoA + UDP-2-acetamido-3-amino-2,3-dideoxy-alpha-D-glucuronate <=> CoA + UDP-2,3-diacetamido-2,3-dideoxy-alpha-D-glucuronate (R10100, EC 2.3.1.201). Catalysed by UDP-2-acetamido-3-amino-2,3-dideoxy-glucuronate N-acetyltransferase: wlbB (BAV0097).
Step 5: UDP-2,3-diacetamido-2,3-dideoxy-alpha-D-glucuronate <=> UDP-2,3-diacetamido-2,3-dideoxy-alpha-D-mannuronate. Reaction R09600. No gene is listed for this step.

Methionine degradation (module M00035, partly present)
Step 1: L-Methionine <=> S-Adenosyl-L-methionine. Orthophosphate + Diphosphate + S-Adenosyl-L-methionine <=> ATP + L-Methionine + H2O (R00177, EC 2.5.1.6). Catalysed by S-adenosylmethionine synthetase: metK (BAV0158).
Step 2: S-Adenosyl-L-methionine <=> S-Adenosyl-L-homocysteine. S-Adenosyl-L-methionine + DNA cytosine <=> S-Adenosyl-L-homocysteine + 5-Methylcytosine in DNA (R04858, EC 2.1.1.37). Catalysed by DNA (cytosine-5)-methyltransferase 1: BAV1283.
Step 3: S-Adenosyl-L-homocysteine <=> L-Homocysteine. S-Adenosyl-L-homocysteine + H2O <=> Adenosine + L-Homocysteine (R00192, EC 3.13.2.1). Catalysed by adenosylhomocysteinase: acyH (BAV0161).
Step 4: L-Serine + L-Homocysteine <=> L-Cystathionine. Reaction R01290. No gene is listed for this step.

C1-unit interconversion, prokaryotes (module M00140, partly present)
Step 1: Tetrahydrofolate <=> 5,10-Methylenetetrahydrofolate. 5,10-Methylenetetrahydrofolate + Glycine + H2O <=> Tetrahydrofolate + L-Serine (R00945, EC 2.1.2.1). Catalysed by glycine hydroxymethyltransferase: glyA (BAV2961).
Step 2: 5,10-Methylenetetrahydrofolate <=> 5,10-Methenyltetrahydrofolate. 5,10-Methylenetetrahydrofolate + NADP+ <=> 5,10-Methenyltetrahydrofolate + NADPH (R01220, EC 1.5.1.5). Catalysed by methylenetetrahydrofolate dehydrogenase (NADP+) / methenyltetrahydrofolate cyclohydrolase: folD (BAV1660).
Step 3: 5,10-Methenyltetrahydrofolate <=> 10-Formyltetrahydrofolate. 5,10-Methenyltetrahydrofolate + H2O <=> 10-Formyltetrahydrofolate + H+ (R01655, EC 3.5.4.9). Catalysed by methylenetetrahydrofolate dehydrogenase (NADP+) / methenyltetrahydrofolate cyclohydrolase: folD.
Step 4: 10-Formyltetrahydrofolate <=> Tetrahydrofolate. Reaction R00943. No gene is listed for this step.

Isoleucine biosynthesis, pyruvate => 2-oxobutanoate (module M00535, partly present)
Step 1: Pyruvate <=> (R)-2-Methylmalate. Reaction R07399. No gene is listed for this step.
Step 2: (R)-2-Methylmalate <=> 2-Methylmaleate. (R)-2-Methylmalate <=> 2-Methylmaleate + H2O (R03896, EC 4.2.1.35). Catalysed by 3-isopropylmalate/(R)-2-methylmalate dehydratase large subunit: leuC1, leuC2; 3-isopropylmalate/(R)-2-methylmalate dehydratase small subunit: leuD1, leuD2.
Step 3: 2-Methylmaleate <=> D-erythro-3-Methylmalate. 2-Methylmaleate + H2O <=> D-erythro-3-Methylmalate (R03898, EC 4.2.1.35). Catalysed by 3-isopropylmalate/(R)-2-methylmalate dehydratase large subunit: leuC1, leuC2; 3-isopropylmalate/(R)-2-methylmalate dehydratase small subunit: leuD1, leuD2.
Step 4: D-erythro-3-Methylmalate <=> 2-Oxobutanoate. 2-Oxobutanoate + CO2 + NADH + H+ <=> D-erythro-3-Methylmalate + NAD+ (R00994, EC 1.1.1.85). Catalysed by 3-isopropylmalate dehydrogenase: leuB.

Thiamine salvage pathway, HMP/HET => TMP (module M00899, partly present)
Step 1: 5-(2-Hydroxyethyl)-4-methylthiazole <=> 4-Methyl-5-(2-phosphooxyethyl)thiazole. Reaction R04448. No gene is listed for this step.
Step 2: New starting compound: 4-Amino-5-hydroxymethyl-2-methylpyrimidine <=> 4-Amino-2-methyl-5-(phosphooxymethyl)pyrimidine. ATP + 4-Amino-5-hydroxymethyl-2-methylpyrimidine <=> ADP + 4-Amino-2-methyl-5-(phosphooxymethyl)pyrimidine (R03471, EC 2.7.1.49). Catalysed by hydroxymethylpyrimidine/phosphomethylpyrimidine kinase: thiD.
Step 3: 4-Amino-2-methyl-5-(phosphooxymethyl)pyrimidine <=> 4-Amino-5-hydroxymethyl-2-methylpyrimidine diphosphate. Reaction R04509 (thiD), as in step 7 of module M00127.
Step 4: 4-Amino-5-hydroxymethyl-2-methylpyrimidine diphosphate + 4-Methyl-5-(2-phosphooxyethyl)thiazole <=> Thiamin monophosphate. 4-Amino-5-hydroxymethyl-2-methylpyrimidine diphosphate + 4-Methyl-5-(2-phosphooxyethyl)thiazole <=> Diphosphate + Thiamin monophosphate (R03223, EC 2.5.1.3). Catalysed by thiamine-phosphate pyrophosphorylase: thiE.

C10-C20 isoprenoid biosynthesis, bacteria (module M00364, partly present)
Step 1: Dimethylallyl diphosphate + Isopentenyl diphosphate <=> Geranyl diphosphate. Dimethylallyl diphosphate + Isopentenyl diphosphate <=> Diphosphate + Geranyl diphosphate (R01658, EC 2.5.1.1). Catalysed by farnesyl diphosphate synthase: ispA (BAV2178).
